Lactobacillus rhamnosus LOCK900 (Tjmoutinho/Lactobacillus): Cysteine and methionine metabolism
Organism: Lacticaseibacillus rhamnosus
9 reactions and 12 genes.
The model file names no subsystems; reactions are grouped by the subsystem or pathway that their identifiers have in BiGG, VMH, KEGG or MetaCyc, so a group may be only a fragment of its pathway.

1. Methylthioadenosine methylthioribohydrolase (rxn01021_c), EC 3.2.2.16, 3.2.2.9
   H2O + 5-Methylthioadenosine ⇌ Adenine + 5-Methylthio-D-ribose  (cytosol)
   Genes: 1316933_._3_._peg_._1231 and 1316933_._3_._peg_._1231

2. S-Adenosyl-L-homocysteine homocysteinylribohydrolase (rxn00143_c), EC 3.2.2.9
   H2O + S-Adenosyl-homocysteine ⇌ Adenine + S-Ribosylhomocysteine  (cytosol)
   Genes: 1316933_._3_._peg_._1231 and 1316933_._3_._peg_._1231

3. 5-Methyltetrahydropteroyltri-L-glutamate:L-homocysteine S-methyltransferase (rxn03052_c), EC 2.1.1.14
   Homocysteine + 5-Methyltetrahydropteroyltri-L-glutamate ⇌ L-Methionine + Tetrahydropteroyltri-L-glutamate  (cytosol)
   Genes: 1316933_._3_._peg_._542

4. ATP:L-methionine S-adenosyltransferase (rxn00126_c), EC 2.5.1.6
   H2O + ATP + L-Methionine → Phosphate + PPi + S-Adenosyl-L-methionine + H+  (cytosol)
   Genes: 1316933_._3_._peg_._766

5. 2-keto-4-methylthiobutyrate transamination (rxn05108_c), EC 2.6.1.5, 2.6.1.57
   L-Glutamate + 4-methylthio 2-oxobutyrate ⇌ 2-Oxoglutarate + L-Methionine  (cytosol)
   Genes: 1316933_._3_._peg_._2837

6. 3-Mercaptolactate:NAD+ oxidoreductase (rxn02228_c), EC 1.1.1.27
   NAD + 3-Mercaptolactate ⇌ NADH + H+ + Mercaptopyruvate  (cytosol)
   Genes: 1316933_._3_._peg_._1256 or 1316933_._3_._peg_._2456 or 1316933_._3_._peg_._2530 or 1316933_._3_._peg_._553

7. Succinyl-CoA:L-homoserine O-succinyltransferase (rxn01304_c), EC 2.3.1.46
   Succinyl-CoA + L-Homoserine → CoA + O-Succinyl-L-homoserine  (cytosol)
   Genes: 1316933_._3_._peg_._520

8. O3-acetyl-L-serine:hydrogen-sulfide 2-amino-2-carboxyethyltransferase (rxn00649_c), EC 2.5.1.47, 2.5.1.65
   H2S + O-Acetyl-L-serine → Acetate + L-Cysteine  (cytosol)
   Genes: 1316933_._3_._peg_._521

9. L-Cysteine hydrogen-sulfide-lyase (deaminating; pyruvate-forming) (rxn00566_c), EC 4.1.99.1, 4.4.1.1, 4.4.1.28
   H2O + L-Cysteine → NH3 + Pyruvate + H+ + H2S  (cytosol)
   Genes: 1316933_._3_._peg_._524 or 1316933_._3_._peg_._782